Purine and Pyrimidine Biosynthesis in an organism or community that the file does not name
Subsystem of lane122s000524_shovill (franciscozorrilla/soil_auxo), a genome-scale metabolic model of an organism or community that the file does not name. It holds 20 reactions and 22 genes.
The model file names no subsystems; reactions are grouped by the subsystem or pathway that their identifiers have in BiGG, VMH, KEGG or MetaCyc, so a group may be only a fragment of its pathway.

1. Aspartate carbamoyltransferase (ASPCT), EC 2.1.3.2
   L-Aspartate + Carbamoyl phosphate => N-Carbamoyl-L-aspartate + H+ + Phosphate  (cytosol)
   Genes: contig00002_134

2. Dihydroorotase (DHORTS), EC 3.5.2.3
   (S)-Dihydroorotate + H2O <=> N-Carbamoyl-L-aspartate + H+  (cytosol)
   Genes: contig00002_133

3. CTP synthase (glutamine) (CTPS2), EC 6.3.4.2
   ATP + L-Glutamine + H2O + UTP => ADP + CTP + L-Glutamate + 2 H+ + Phosphate  (cytosol)
   Genes: contig00007_152

4. Dihydoorotic acid dehydrogenase  irreversible (DHORDi), EC 1.3.99.11
   (S)-Dihydroorotate + O2 => Hydrogen peroxide + Orotate  (cytosol)
   Genes: contig00002_129 and contig00002_130

5. Orotate phosphoribosyltransferase (ORPT), EC 2.4.2.10
   Orotidine 5'-phosphate + Diphosphate <=> Orotate + 5-Phospho-alpha-D-ribose 1-diphosphate  (cytosol)
   Genes: contig00002_127 or contig00009_81

6. Glutamine phosphoribosyldiphosphate amidotransferase (GLUPRT), EC 2.4.2.14
   L-Glutamine + H2O + 5-Phospho-alpha-D-ribose 1-diphosphate => L-Glutamate + Diphosphate + 5-Phospho-beta-D-ribosylamine  (cytosol)
   Genes: contig00010_8

7. Phosphoribosylglycinamide synthase (PRAGSr), EC 6.3.4.13
   ATP + Glycine + 5-Phospho-beta-D-ribosylamine <=> ADP + N1-(5-Phospho-D-ribosyl)glycinamide + H+ + Phosphate  (cytosol)
   Genes: contig00010_12

8. Phosphoribosylglycinamide formyltransferase (GARFT), EC 2.1.2.2
   10-Formyltetrahydrofolate + N1-(5-Phospho-D-ribosyl)glycinamide <=> N2-Formyl-N1-(5-phospho-D-ribosyl)glycinamide + H+ + 5,6,7,8-Tetrahydrofolate  (cytosol)
   Genes: contig00010_10

9. Phosphoribosylaminoimidazolecarboxamide formyltransferase (AICART), EC 2.1.2.3
   10-Formyltetrahydrofolate + 5-Amino-1-(5-Phospho-D-ribosyl)imidazole-4-carboxamide <=> 5-Formamido-1-(5-phospho-D-ribosyl)imidazole-4-carboxamide + 5,6,7,8-Tetrahydrofolate  (cytosol)
   Genes: contig00006_172 or contig00010_11

10. IMP cyclohydrolase (IMPC), EC 2.1.2.3, 3.5.4.10
   H2O + IMP <=> 5-Formamido-1-(5-phospho-D-ribosyl)imidazole-4-carboxamide  (cytosol)
   Genes: contig00006_172 or contig00010_11

11. Orotidine-5'-phosphate decarboxylase (OMPDC), EC 4.1.1.23
   H+ + Orotidine 5'-phosphate => CO2 + UMP  (cytosol)
   Genes: contig00002_128

12. Phosphoribosylaminoimidazolesuccinocarboxamide synthase (PRASCSi), EC 6.3.2.6
   5-amino-1-(5-phospho-D-ribosyl)imidazole-4-carboxylate + L-Aspartate + ATP => (S)-2-[5-Amino-1-(5-phospho-D-ribosyl)imidazole-4-carboxamido]succinate + ADP + H+ + Phosphate  (cytosol)
   Genes: contig00010_4

13. Adenylosuccinate lyase (ADSL2r), EC 4.3.2.2
   (S)-2-[5-Amino-1-(5-phospho-D-ribosyl)imidazole-4-carboxamido]succinate <=> 5-Amino-1-(5-Phospho-D-ribosyl)imidazole-4-carboxamide + Fumarate  (cytosol)
   Genes: contig00010_3

14. Adenylsuccinate lyase (ADSL1r), EC 4.3.2.2
   N6-(1,2-Dicarboxyethyl)-AMP <=> AMP + Fumarate  (cytosol)
   Genes: contig00010_3

15. YUMP synthetase (YUMPS)
   Alpha-D-Ribose 5-phosphate + Uracil <=> H2O + Pseudouridine 5 phosphate  (cytosol)

16. Adenylosuccinate synthase (ADSS), EC 6.3.4.4
   L-Aspartate + GTP + IMP => N6-(1,2-Dicarboxyethyl)-AMP + GDP + 2 H+ + Phosphate  (cytosol)
   Genes: contig00007_28

17. Guanylate kinase  GMPdATP (GK2), EC 2.7.4.8
   DATP + GMP <=> DADP + GDP  (cytosol)
   Genes: contig00002_116

18. GMP reductase (GMPR), EC 1.7.1.7
   GMP + 2 H+ + NADPH => IMP + NADP+ + Ammonium  (cytosol)
   Genes: contig00007_39

19. IMP dehydrogenase (IMPD), EC 1.1.1.205
   H2O + IMP + NAD+ => H+ + NADH + Xanthosine 5'-phosphate  (cytosol)
   Genes: contig00005_1 or contig00006_157 or contig00025_2

20. GMP synthase (GMPS2), EC 6.3.5.2
   ATP + L-Glutamine + H2O + Xanthosine 5'-phosphate => AMP + L-Glutamate + GMP + 2 H+ + Diphosphate  (cytosol)
   Genes: contig00024_4

Genes: contig00010_3, contig00007_28, contig00006_172, contig00010_11, contig00002_134, contig00007_152, contig00002_129, contig00002_130, contig00002_133, contig00010_10, contig00002_116, contig00010_8, contig00007_39, contig00024_4, contig00005_1, contig00006_157, contig00025_2, contig00002_128, contig00002_127, contig00009_81, contig00010_12, contig00010_4